Organism: Homo sapiens
Category: Metabolite Pathway / Metabolic

Reactions
1. NADH + Dihydroxyacetone phosphate + Hydrogen Ion => NAD + Glycerol 3-phosphate; catalyst: Glycerol-3-phosphate dehydrogenase [NAD(+)], cytoplasmic (GPD1)
2. Eicosanoyl-CoA + Glycerol 3-phosphate => Coenzyme A + LPA(20:0/0:0); catalyst: Glycerol-3-phosphate acyltransferase 1, mitochondrial (GPAM)
3. LPA(20:0/0:0) + Arachidonyl-CoA => Coenzyme A + PA(20:0/20:4(5Z,8Z,11Z,14Z)); catalyst: 1-acyl-sn-glycerol-3-phosphate acyltransferase alpha (AGPAT1)
4. Water + PA(20:0/20:4(5Z,8Z,11Z,14Z)) => DG(20:0/20:4(5Z,8Z,11Z,14Z)/0:0) + Phosphate; catalyst: Phosphatidate phosphatase LPIN1 (LPIN1)
5. Tetracosanoyl-CoA + DG(20:0/20:4(5Z,8Z,11Z,14Z)/0:0) => Coenzyme A + TG(20:0/20:4(5Z,8Z,11Z,14Z)/24:0); catalyst: Diacylglycerol O-acyltransferase 1 (DGAT1)

Linked pathways
Glycolysis via Dihydroxyacetone phosphate

Proteins
Glycerol-3-phosphate acyltransferase 1, mitochondrial (GPAM, Q9HCL2); Glycerol-3-phosphate dehydrogenase [NAD(+)], cytoplasmic (GPD1, P21695); 1-acyl-sn-glycerol-3-phosphate acyltransferase alpha (AGPAT1, Q99943); Diacylglycerol O-acyltransferase 1 (DGAT1, O75907); Phosphatidate phosphatase LPIN1 (LPIN1, Q14693)

Metabolites
Arachidonyl-CoA; Coenzyme A; DG(20:0/20:4(5Z,8Z,11Z,14Z)/0:0); Dihydroxyacetone phosphate; Eicosanoyl-CoA; Glycerol 3-phosphate; Hydrogen Ion; LPA(20:0/0:0); NAD; NADH; PA(20:0/20:4(5Z,8Z,11Z,14Z)); Phosphate; TG(20:0/20:4(5Z,8Z,11Z,14Z)/24:0); Tetracosanoyl-CoA; Water

Summary
A triglyceride (TG, triacylglycerol, TAG, or triacylglyceride) is an ester derived from glycerol and three fatty acids. Triglycerides are the main constituents of body fat in humans and other animals, as well as vegetable fat. They are also present in the blood to enable the bidirectional transference of adipose fat and blood glucose from the liver, and are a major component of human skin oils. (Wikipedia) De novo biosynthesis of triglycerides is also known as the phosphatidic acid pathway, and it is mainly associated with the liver and adipose tissue. All membrane-localized enzymes are coloured dark green in the image. First, dihydroxyacetone phosphate (or glycerone phosphate) from glycolysis is used by the cytosolic enzyme glycerol-3-phosphate dehydrogenase [NAD(+)] to synthesize sn-glycerol 3-phosphate. Second, the mitochondrial outer membrane enzyme glycerol-3-phosphate acyltransferase esterifies an acyl-group to the sn-1 position of sn-glycerol 3-phosphate to form 1-acyl-sn-glycerol 3-phosphate (lysophosphatidic acid or LPA). The next three steps are localized to the endoplasmic reticulum membrane. The enzyme 1-acyl-sn-glycerol-3-phosphate acyltransferase converts LPA into phosphatidic acid (1,2-diacyl-sn-glycerol 3-phosphate) by esterifying an acyl-group to the sn-2 position of the glycerol backbone. Next, magnesium-dependent phosphatidate phosphatase catalyzes the conversion of phosphatidic acid into diacylglycerol. Last, the enzyme diacylglycerol O-acyltransferase synthesizes triacylglycerol from diacylglycerol and a fatty acyl-CoA.

References
PMID 18238778, PMID 21873652, PMID 16214399, PMID 8944226, PMID 24549054, PMID 7772607, PMID 14702039, PMID 17974005

Pathway: De Novo Triacylglycerol Biosynthesis TG(20:0/20:4(5Z,8Z,11Z,14Z)/24:0) (SMP0019251, PW020126)